One subsystem of C_perfringens_S107 (behzadk/ParaGEM), a genome-scale metabolic model of an organism or community that the file does not name: 4 reactions and 2 genes.
The model file names no subsystems; reactions are grouped by the subsystem or pathway that their identifiers have in BiGG, VMH, KEGG or MetaCyc, so a group may be only a fragment of its pathway.

1. Isoleucine transaminase, EC 2.6.1.42
   2-Oxoglutarate + L-Isoleucine ⇌ (S)-3-Methyl-2-oxopentanoate + L-Glutamate  (cytosol)
   Genes: ABG83980_1

2. Leucine transaminase, EC 2.6.1.67
   2-Oxoglutarate + L-Leucine ⇌ 4-Methyl-2-oxopentanoate + L-Glutamate  (cytosol)
   Genes: ABG83980_1

3. Valine transaminase, EC 2.6.1.6
   2-Oxoglutarate + L-Valine ⇌ 3-Methyl-2-oxobutanoate + L-Glutamate  (cytosol)
   Genes: ABG83980_1

4. L-threonine deaminase, EC 4.3.1.19
   L-Threonine → 2-Oxobutanoate + Ammonium  (cytosol)
   Genes: ABG83310_1

Subsystem: Valine, leucine, and isoleucine metabolism